# Metabolic pathways - Paenilisteria weihenstephanensis (part 3 of 6)
KEGG pathway lwi01100
Organism: Paenilisteria weihenstephanensis (Prokaryotes > Bacteria > Bacilli > Paenilisteria)
Projected from a reference pathway through KEGG orthologs, so not all of it need apply to this organism.

[Phosphate acetyltransferase-acetate kinase pathway, acetyl-CoA => acetate (module M00579, complete in this genome)]
Step 1: Acetyl-CoA <=> Acetyl phosphate. Acetyl-CoA + Orthophosphate <=> CoA + Acetyl phosphate (R00230, EC 2.3.1.8). Catalysed by phosphate acetyltransferase: eutD (UE46_04420).
Step 2: Acetyl phosphate <=> Acetate. ATP + Acetate <=> ADP + Acetyl phosphate (R00315, EC 2.7.2.1). Catalysed by acetate kinase: UE46_09845.

[Lipoic acid biosynthesis, animals and bacteria, octanoyl-ACP => dihydrolipoyl-H => dihydrolipoyl-E2 (module M00883, complete in this genome)]
Step 1: Octanoyl-[acp] <=> [Glycine cleavage system H]-N6-octanoyl-L-lysine. Octanoyl-[acp] + Glycine cleavage system H <=> [Glycine cleavage system H]-N6-octanoyl-L-lysine + Acyl-carrier protein (R12428, EC 2.3.1.181). Catalysed by lipoyl(octanoyl) transferase: UE46_03110.
Step 2: [Glycine cleavage system H]-N6-octanoyl-L-lysine <=> Dihydrolipoylprotein. [Glycine cleavage system H]-N6-octanoyl-L-lysine + [Fe-S] cluster scaffold protein carrying a [4Fe-4S]2+ cluster + 2 S-Adenosyl-L-methionine + 2 Reduced [2Fe-2S] ferredoxin + 8 H+ <=> Dihydrolipoylprotein + [Fe-S] cluster scaffold protein + 2 Hydrogen sulfide + 4 Fe2+ + 2 L-Methionine + 2 5'-Deoxyadenosine + 2 Oxidized [2Fe-2S] ferredoxin (R12424, EC 2.8.1.8). Catalysed by lipoyl synthase: UE46_03115.
Step 3: Dihydrolipoylprotein <=> Enzyme N6-(dihydrolipoyl)lysine. Reaction R12432. No gene is listed for this step.

[UDP-ManNAcA biosynthesis, UDP-GlcNAc => UDP-ManNAcA (module M01014, complete in this genome)]
Step 1: UDP-N-acetyl-alpha-D-glucosamine <=> UDP-N-acetyl-D-mannosamine (R00420, EC 5.1.3.14). Catalysed by UDP-N-acetylglucosamine 2-epimerase (non-hydrolysing): UE46_02450.
Step 2: UDP-N-acetyl-D-mannosamine <=> UDP-N-acetyl-D-mannosaminouronate. UDP-N-acetyl-D-mannosamine + 2 NAD+ + H2O <=> UDP-N-acetyl-D-mannosaminouronate + 2 NADH + 2 H+ (R03317, EC 1.1.1.336). Catalysed by UDP-N-acetyl-D-mannosaminuronic acid dehydrogenase: UE46_00750, UE46_00860, UE46_04145, UE46_15790, UE46_15905.

[Tetrahydrofolate biosynthesis, GTP => THF (module M00126, partly present)]
Step 1: GTP <=> Formamidopyrimidine nucleoside triphosphate. GTP + H2O <=> Formamidopyrimidine nucleoside triphosphate (R00428, EC 3.5.4.16). Catalysed by GTP cyclohydrolase IA: UE46_06825.
Step 2: Formamidopyrimidine nucleoside triphosphate <=> 2,5-Diaminopyrimidine nucleoside triphosphate. Formamidopyrimidine nucleoside triphosphate + H2O <=> 2,5-Diaminopyrimidine nucleoside triphosphate + Formate (R05046, EC 3.5.4.16). Catalysed by GTP cyclohydrolase IA: UE46_06825.
Step 3: 2,5-Diaminopyrimidine nucleoside triphosphate <=> 2,5-Diamino-6-(5'-triphosphoryl-3',4'-trihydroxy-2'-oxopentyl)-amino-4-oxopyrimidine (R05048, EC 3.5.4.16). Catalysed by GTP cyclohydrolase IA: UE46_06825.
Step 4: 2,5-Diamino-6-(5'-triphosphoryl-3',4'-trihydroxy-2'-oxopentyl)-amino-4-oxopyrimidine <=> 7,8-Dihydroneopterin 3'-triphosphate. 7,8-Dihydroneopterin 3'-triphosphate + H2O <=> 2,5-Diamino-6-(5'-triphosphoryl-3',4'-trihydroxy-2'-oxopentyl)-amino-4-oxopyrimidine (R04639, EC 3.5.4.16). Catalysed by GTP cyclohydrolase IA: UE46_06825.
Step 5: 7,8-Dihydroneopterin 3'-triphosphate <=> Dihydroneopterin phosphate. Reaction R04638. No gene is listed for this step.
Step 6: Dihydroneopterin phosphate <=> 7,8-Dihydroneopterin. Reaction R04621. No gene is listed for this step.
Step 7: 7,8-Dihydroneopterin <=> 6-(Hydroxymethyl)-7,8-dihydropterin. 7,8-Dihydroneopterin <=> Glycolaldehyde + 6-(Hydroxymethyl)-7,8-dihydropterin (R03504, EC 4.1.2.25). Catalysed by 7,8-dihydroneopterin aldolase/epimerase/oxygenase: UE46_01395.
Step 8: 6-(Hydroxymethyl)-7,8-dihydropterin <=> 6-Hydroxymethyl-7,8-dihydropterin diphosphate. ATP + 6-(Hydroxymethyl)-7,8-dihydropterin <=> AMP + 6-Hydroxymethyl-7,8-dihydropterin diphosphate (R03503, EC 2.7.6.3). Catalysed by 2-amino-4-hydroxy-6-hydroxymethyldihydropteridine diphosphokinase: UE46_01400.
Step 9: From the product of step 7: 6-(Hydroxymethyl)-7,8-dihydropterin <=> Dihydropteroate. 6-(Hydroxymethyl)-7,8-dihydropterin + 4-Aminobenzoate <=> Dihydropteroate + H2O (R03066, EC 2.5.1.15). Catalysed by dihydropteroate synthase: UE46_01390.
Step 10: From the product of step 8: 6-Hydroxymethyl-7,8-dihydropterin diphosphate <=> Dihydropteroate. 6-Hydroxymethyl-7,8-dihydropterin diphosphate + 4-Aminobenzoate <=> Diphosphate + Dihydropteroate (R03067, EC 2.5.1.15). Catalysed by dihydropteroate synthase: UE46_01390.
Step 11: Dihydropteroate <=> Dihydrofolate. ATP + Dihydropteroate + L-Glutamate <=> ADP + Orthophosphate + Dihydrofolate (R02237, EC 6.3.2.12, 6.3.2.17). Catalysed by dihydrofolate synthase / folylpolyglutamate synthase: UE46_09585.
Step 12: Dihydrofolate <=> Tetrahydrofolate. Tetrahydrofolate + NAD+ <=> Dihydrofolate + NADH + H+ (R00936, EC 1.5.1.3). Catalysed by dihydrofolate reductase: UE46_07130. Alternatively: Tetrahydrofolate + NADP+ <=> Dihydrofolate + NADPH + H+ (R00939, EC 1.5.1.3). Catalysed by dihydrofolate reductase: UE46_07130.

[Pentose phosphate pathway (Pentose phosphate cycle) (module M00004, partly present)]
Step 1: beta-D-Glucose 6-phosphate <=> D-Glucono-1,5-lactone 6-phosphate. Reaction R02736 (UE46_06610), as in step 1 of module M00006. Alternatively: Reaction R10907 (UE46_06610), as in step 1 of module M00006.
Step 2: D-Glucono-1,5-lactone 6-phosphate <=> 6-Phospho-D-gluconate. Reaction R02035 (UE46_13765), as in step 2 of module M00006.
Step 3: 6-Phospho-D-gluconate <=> D-Ribulose 5-phosphate. Reaction R01528 (UE46_08475), as in step 3 of module M00006. Alternatively: Reaction R10221 (UE46_08475), as in step 3 of module M00006.
Step 4: D-Ribulose 5-phosphate <=> D-Xylulose 5-phosphate (R01529, EC 5.1.3.1). Catalysed by ribulose-phosphate 3-epimerase: UE46_02165, UE46_02175, UE46_07505.
Step 5: From the product of step 3: D-Ribulose 5-phosphate <=> D-Ribose 5-phosphate. D-Ribose 5-phosphate <=> D-Ribulose 5-phosphate (R01056, EC 5.3.1.6). Catalysed by ribose 5-phosphate isomerase A: UE46_12210; ribose 5-phosphate isomerase B: UE46_02155.
Step 6: D-Ribose 5-phosphate + D-Xylulose 5-phosphate <=> Sedoheptulose 7-phosphate + D-Glyceraldehyde 3-phosphate. Sedoheptulose 7-phosphate + D-Glyceraldehyde 3-phosphate <=> D-Ribose 5-phosphate + D-Xylulose 5-phosphate (R01641, EC 2.2.1.1). Catalysed by transketolase: UE46_02170, UE46_08110, UE46_12265, UE46_12270.
Step 7: Sedoheptulose 7-phosphate + D-Glyceraldehyde 3-phosphate <=> D-Erythrose 4-phosphate + D-Fructose 6-phosphate. Reaction R08575. No gene is listed for this step.
Step 8: D-Erythrose 4-phosphate + D-Xylulose 5-phosphate <=> D-Fructose 6-phosphate + D-Glyceraldehyde 3-phosphate. D-Fructose 6-phosphate + D-Glyceraldehyde 3-phosphate <=> D-Erythrose 4-phosphate + D-Xylulose 5-phosphate (R01067, EC 2.2.1.1). Catalysed by transketolase: UE46_02170, UE46_08110, UE46_12265, UE46_12270.
Step 9: D-Fructose 6-phosphate <=> alpha-D-Glucose 6-phosphate. alpha-D-Glucose 6-phosphate <=> D-Fructose 6-phosphate (R13199, EC 5.3.1.9). Catalysed by glucose-6-phosphate isomerase: UE46_02965.
Step 10: alpha-D-Glucose 6-phosphate <=> beta-D-Glucose 6-phosphate (R02739, EC 5.3.1.9). Catalysed by glucose-6-phosphate isomerase: UE46_02965.

[Heme biosynthesis, plants and bacteria, glutamate => heme (module M00121, partly present)]
Step 1: L-Glutamate <=> L-Glutamyl-tRNA(Glu). tRNA(Glu) + L-Glutamate + ATP <=> L-Glutamyl-tRNA(Glu) + Diphosphate + AMP (R05578, EC 6.1.1.24). Catalysed by nondiscriminating glutamyl-tRNA synthetase: UE46_01550.
Step 2: L-Glutamyl-tRNA(Glu) <=> (S)-4-Amino-5-oxopentanoate. Reaction R04109 (UE46_09615), as in step 1 of module M00926.
Step 3: (S)-4-Amino-5-oxopentanoate <=> 5-Aminolevulinate. Reaction R02272 (UE46_09595, UE46_10505), as in step 2 of module M00926.
Step 4: 5-Aminolevulinate <=> Porphobilinogen. Reaction R00036 (UE46_09600), as in step 3 of module M00926.
Step 5: Porphobilinogen <=> Hydroxymethylbilane. Reaction R00084 (UE46_09610), as in step 4 of module M00926.
Step 6: Hydroxymethylbilane <=> Uroporphyrinogen III. Reaction R03165 (UE46_09605), as in step 5 of module M00926.
Step 7: Uroporphyrinogen III <=> Coproporphyrinogen III. Reaction R03197 (UE46_13130), as in step 6 of module M00926.
Step 8: Coproporphyrinogen III <=> Protoporphyrinogen IX. Coproporphyrinogen III + 2 S-Adenosyl-L-methionine <=> Protoporphyrinogen IX + 2 CO2 + 2 L-Methionine + 2 5'-Deoxyadenosine (R06895, EC 1.3.98.3). Catalysed by oxygen-independent coproporphyrinogen III oxidase: UE46_09140.
Step 9: Protoporphyrinogen IX <=> Protoporphyrin. Protoporphyrinogen IX + 3 Oxygen <=> Protoporphyrin + 3 Hydrogen peroxide (R03222, EC 1.3.3.4). Catalysed by protoporphyrinogen/coproporphyrinogen III oxidase: UE46_04920, UE46_13120.
Step 10: Protoporphyrin <=> Heme. Protoporphyrin + Fe2+ <=> Heme + 2 H+ (R00310, EC 4.98.1.1). Catalysed by protoporphyrin/coproporphyrin ferrochelatase: UE46_13125.

[Citrate cycle (TCA cycle, Krebs cycle) (module M00009, partly present)]
Step 1: Acetyl-CoA + Oxaloacetate <=> Citrate. Reaction R00351 (UE46_09665), as in step 1 of module M00010.
Step 2: Citrate <=> Isocitrate. Reaction R01325 (UE46_08185), as in step 2 of module M00010. Then: Reaction R01900 (UE46_08185), as in step 2 of module M00010. Alternatively: Reaction R01324 (UE46_08185), as in step 2 of module M00010.
Step 3: Isocitrate <=> 2-Oxoglutarate. Reaction R01899 (UE46_09660), as in step 3 of module M00010. Then: Reaction R00268 (UE46_09660), as in step 3 of module M00010. Alternatively: Reaction R00267 (UE46_09660), as in step 3 of module M00010.
Step 4: 2-Oxoglutarate + Enzyme N6-(lipoyl)lysine => [Dihydrolipoyllysine-residue succinyltransferase] S-succinyldihydrolipoyllysine. Reaction R00621 then R03316 or R01700. No gene is listed for this step.
Step 5: [Dihydrolipoyllysine-residue succinyltransferase] S-succinyldihydrolipoyllysine => Succinyl-CoA + Enzyme N6-(dihydrolipoyl)lysine. Reaction R02570. No gene is listed for this step.
Step 6: Enzyme N6-(dihydrolipoyl)lysine <=> Enzyme N6-(lipoyl)lysine. Enzyme N6-(dihydrolipoyl)lysine + NAD+ <=> Enzyme N6-(lipoyl)lysine + NADH + H+ (R07618, EC 1.8.1.4). Catalysed by dihydrolipoyl dehydrogenase: UE46_08500, UE46_11885.
Step 7: Succinyl-CoA <=> Succinate. Reaction R00405 or R00432 or R00727 or R10343. No gene is listed for this step.
Step 8: Succinate <=> Fumarate. Reaction R02164. No gene is listed for this step.
Step 9: Fumarate <=> (S)-Malate. (S)-Malate <=> Fumarate + H2O (R01082, EC 4.2.1.2). Catalysed by fumarate hydratase, class II: UE46_13270.
Step 10: (S)-Malate <=> Oxaloacetate. Reaction R00342 or R00361. No gene is listed for this step.

[Lysine biosynthesis, succinyl-DAP pathway, aspartate => lysine (module M00016, partly present)]
Step 1: L-Aspartate <=> 4-Phospho-L-aspartate. Reaction R00480 (UE46_04675, UE46_07800, UE46_08880), as in step 1 of module M00525.
Step 2: 4-Phospho-L-aspartate <=> L-Aspartate 4-semialdehyde. Reaction R02291 (UE46_08885), as in step 2 of module M00525.
Step 3: L-Aspartate 4-semialdehyde <=> (2S,4S)-4-Hydroxy-2,3,4,5-tetrahydrodipicolinate. Reaction R10147 (UE46_08875), as in step 3 of module M00525.
Step 4: (2S,4S)-4-Hydroxy-2,3,4,5-tetrahydrodipicolinate <=> 2,3,4,5-Tetrahydrodipicolinate. Reaction R04198 (UE46_06965), as in step 4 of module M00525. Alternatively: Reaction R04199 (UE46_06965), as in step 4 of module M00525.
Step 5: 2,3,4,5-Tetrahydrodipicolinate <=> N-Succinyl-2-L-amino-6-oxoheptanedioate. Reaction R04365. No gene is listed for this step.
Step 6: N-Succinyl-2-L-amino-6-oxoheptanedioate <=> N-Succinyl-LL-2,6-diaminoheptanedioate. N-Succinyl-LL-2,6-diaminoheptanedioate + 2-Oxoglutarate <=> N-Succinyl-2-L-amino-6-oxoheptanedioate + L-Glutamate (R04475, EC 2.6.1.17). Catalysed by acetylornithine/N-succinyldiaminopimelate aminotransferase: argD.
Step 7: N-Succinyl-LL-2,6-diaminoheptanedioate <=> LL-2,6-Diaminoheptanedioate. N-Succinyl-LL-2,6-diaminoheptanedioate + H2O <=> Succinate + LL-2,6-Diaminoheptanedioate (R02734, EC 3.5.1.18). Catalysed by succinyl-diaminopimelate desuccinylase: UE46_10095.
Step 8: LL-2,6-Diaminoheptanedioate <=> meso-2,6-Diaminoheptanedioate. Reaction R02735 (UE46_06530), as in step 8 of module M00525.
Step 9: meso-2,6-Diaminoheptanedioate <=> L-Lysine. Reaction R00451 (UE46_06725), as in step 9 of module M00525.

[Pimeloyl-ACP biosynthesis, BioC-BioH pathway, malonyl-ACP => pimeloyl-ACP (module M00572, partly present)]
Step 1: Malonyl-[acyl-carrier protein] <=> Malonyl-[acp] methyl ester. Reaction R09543. No gene is listed for this step.
Step 2: Malonyl-[acp] methyl ester <=> 3-Ketoglutaryl-[acp] methyl ester. Malonyl-[acp] methyl ester + Malonyl-[acyl-carrier protein] <=> 3-Ketoglutaryl-[acp] methyl ester + CO2 + Acyl-carrier protein (R10115, EC 2.3.1.179). Catalysed by 3-oxoacyl-[acyl-carrier-protein] synthase II: UE46_13055.
Step 3: 3-Ketoglutaryl-[acp] methyl ester <=> 3-Hydroxyglutaryl-[acp] methyl ester. 3-Ketoglutaryl-[acp] methyl ester + NADPH + H+ <=> 3-Hydroxyglutaryl-[acp] methyl ester + NADP+ (R10116, EC 1.1.1.100). Catalysed by 3-oxoacyl-[acyl-carrier protein] reductase: UE46_07575, fabG.
Step 4: 3-Hydroxyglutaryl-[acp] methyl ester <=> Enoylglutaryl-[acp] methyl ester. 3-Hydroxyglutaryl-[acp] methyl ester <=> Enoylglutaryl-[acp] methyl ester + H2O (R10117, EC 4.2.1.59). Catalysed by 3-hydroxyacyl-[acyl-carrier-protein] dehydratase: UE46_02520.
Step 5: Enoylglutaryl-[acp] methyl ester <=> Glutaryl-[acp] methyl ester. Enoylglutaryl-[acp] methyl ester + NADPH + H+ <=> Glutaryl-[acp] methyl ester + NADP+ (R10118, EC 1.3.1.10). Catalysed by enoyl-[acyl-carrier protein] reductase I: UE46_05595.
Step 6: Glutaryl-[acp] methyl ester <=> 3-Ketopimeloyl-[acp] methyl ester. Glutaryl-[acp] methyl ester + Malonyl-[acyl-carrier protein] <=> 3-Ketopimeloyl-[acp] methyl ester + CO2 + Acyl-carrier protein (R10119, EC 2.3.1.179). Catalysed by 3-oxoacyl-[acyl-carrier-protein] synthase II: UE46_13055.
Step 7: 3-Ketopimeloyl-[acp] methyl ester <=> 3-Hydroxypimeloyl-[acp] methyl ester. 3-Ketopimeloyl-[acp] methyl ester + NADPH + H+ <=> 3-Hydroxypimeloyl-[acp] methyl ester + NADP+ (R10120, EC 1.1.1.100). Catalysed by 3-oxoacyl-[acyl-carrier protein] reductase: UE46_07575, fabG.
Step 8: 3-Hydroxypimeloyl-[acp] methyl ester <=> Enoylpimeloyl-[acp] methyl ester. 3-Hydroxypimeloyl-[acp] methyl ester <=> Enoylpimeloyl-[acp] methyl ester + H2O (R10121, EC 4.2.1.59). Catalysed by 3-hydroxyacyl-[acyl-carrier-protein] dehydratase: UE46_02520.
Step 9: Enoylpimeloyl-[acp] methyl ester <=> Pimeloyl-[acyl-carrier protein] methyl ester. Enoylpimeloyl-[acp] methyl ester + NADPH + H+ <=> Pimeloyl-[acyl-carrier protein] methyl ester + NADP+ (R10122, EC 1.3.1.10). Catalysed by enoyl-[acyl-carrier protein] reductase I: UE46_05595.
Step 10: Pimeloyl-[acyl-carrier protein] methyl ester <=> Pimeloyl-[acyl-carrier protein]. Reaction R09725. No gene is listed for this step.

[Siroheme biosynthesis, glutamyl-tRNA => siroheme (module M00846, partly present)]
Step 1: L-Glutamyl-tRNA(Glu) <=> (S)-4-Amino-5-oxopentanoate. Reaction R04109 (UE46_09615), as in step 1 of module M00926.
Step 2: (S)-4-Amino-5-oxopentanoate <=> 5-Aminolevulinate. Reaction R02272 (UE46_09595, UE46_10505), as in step 2 of module M00926.
Step 3: 5-Aminolevulinate <=> Porphobilinogen. Reaction R00036 (UE46_09600), as in step 3 of module M00926.
Step 4: Porphobilinogen <=> Hydroxymethylbilane. Reaction R00084 (UE46_09610), as in step 4 of module M00926.
Step 5: Hydroxymethylbilane <=> Uroporphyrinogen III. Reaction R03165 (UE46_09605), as in step 5 of module M00926.
Step 6: Uroporphyrinogen III <=> Precorrin 2. Reaction R03194. No gene is listed for this step.
Step 7: Precorrin 2 <=> Sirohydrochlorin. Precorrin 2 + NAD+ <=> Sirohydrochlorin + NADH + H+ (R03947, EC 1.3.1.76). Catalysed by precorrin-2 dehydrogenase: UE46_01295.
Step 8: Sirohydrochlorin <=> Siroheme. Siroheme + 2 H+ <=> Fe2+ + Sirohydrochlorin (R02864, EC 4.99.1.4). Catalysed by sirohydrochlorin ferrochelatase: UE46_01290.

[De novo pyrimidine biosynthesis, glutamine (+ PRPP) => UMP (module M00051, partly present)]
Step 1: L-Glutamine <=> Carbamoyl phosphate. 2 ATP + L-Glutamine + HCO3- + H2O <=> 2 ADP + Orthophosphate + L-Glutamate + Carbamoyl phosphate (R00575, EC 6.3.5.5). Catalysed by carbamoyl-phosphate synthase large subunit: UE46_07330; carbamoyl-phosphate synthase small subunit: UE46_07325.
Step 2: Carbamoyl phosphate <=> N-Carbamoyl-L-aspartate. Carbamoyl phosphate + L-Aspartate <=> Orthophosphate + N-Carbamoyl-L-aspartate (R01397, EC 2.1.3.2). Catalysed by aspartate carbamoyltransferase catalytic subunit: UE46_07315.
Step 3: N-Carbamoyl-L-aspartate <=> (S)-Dihydroorotate. (S)-Dihydroorotate + H2O <=> N-Carbamoyl-L-aspartate (R01993, EC 3.5.2.3). Catalysed by dihydroorotase: UE46_07320.
Step 4: (S)-Dihydroorotate <=> Orotate. (S)-Dihydroorotate + NAD+ <=> Orotate + H+ + NADH (R01869, EC 1.3.1.14). Catalysed by dihydroorotate dehydrogenase electron transfer subunit: UE46_07335; dihydroorotate dehydrogenase (NAD+) catalytic subunit: UE46_07340.
Step 5: Orotate + 5-Phospho-alpha-D-ribose 1-diphosphate <=> Orotidine 5'-phosphate. Orotidine 5'-phosphate + Diphosphate <=> Orotate + 5-Phospho-alpha-D-ribose 1-diphosphate (R01870, EC 2.4.2.10). Catalysed by orotate phosphoribosyltransferase: UE46_07350.
Step 6: Orotidine 5'-phosphate <=> UMP. Orotidine 5'-phosphate <=> UMP + CO2 (R00965, EC 4.1.1.23). Catalysed by orotidine-5'-phosphate decarboxylase: UE46_07345.

[Semi-phosphorylative Entner-Doudoroff pathway, gluconate => glycerate-3P (module M00308, partly present)]
Step 1: D-Gluconic acid <=> 2-Dehydro-3-deoxy-D-gluconate. Reaction R01538. No gene is listed for this step.
Step 2: 2-Dehydro-3-deoxy-D-gluconate <=> 2-Dehydro-3-deoxy-6-phospho-D-gluconate. ATP + 2-Dehydro-3-deoxy-D-gluconate <=> ADP + 2-Dehydro-3-deoxy-6-phospho-D-gluconate (R01541, EC 2.7.1.45). Catalysed by 2-dehydro-3-deoxygluconokinase: UE46_02235.
Step 3: 2-Dehydro-3-deoxy-6-phospho-D-gluconate <=> D-Glyceraldehyde 3-phosphate + Pyruvate (R05605, EC 4.1.2.14). Catalysed by 2-dehydro-3-deoxyphosphogluconate aldolase / (4S)-4-hydroxy-2-oxoglutarate aldolase: UE46_02230.
Step 4: D-Glyceraldehyde 3-phosphate <=> 3-Phospho-D-glyceroyl phosphate. Reaction R01061 (UE46_03245), as in step 2 of module M00002.
Step 5: 3-Phospho-D-glyceroyl phosphate <=> 3-Phospho-D-glycerate. Reaction R01512 (UE46_03250), as in step 3 of module M00002.

[Phenylalanine biosynthesis, chorismate => phenylpyruvate => phenylalanine (module M00024, partly present)]
Step 1: Chorismate <=> Prephenate (R01715, EC 5.4.99.5). Catalysed by chorismate mutase: UE46_06860; 3-deoxy-7-phosphoheptulonate synthase / chorismate mutase: UE46_09980.
Step 2: Prephenate <=> Phenylpyruvate. Prephenate <=> Phenylpyruvate + H2O + CO2 (R01373, EC 4.2.1.51). Catalysed by prephenate dehydratase: UE46_09505.
Step 3: Phenylpyruvate <=> L-Phenylalanine. L-Phenylalanine + 2-Oxoglutarate <=> Phenylpyruvate + L-Glutamate (R00694, EC 2.6.1.1, 2.6.1.9). Catalysed by aspartate aminotransferase: UE46_07020; histidinol-phosphate aminotransferase: UE46_06865, UE46_13655.

[Tyrosine biosynthesis, chorismate => HPP => tyrosine (module M00025, partly present)]
Step 1: Chorismate <=> Prephenate. Reaction R01715 (UE46_06860, UE46_09980), as in step 1 of module M00024.
Step 2: Prephenate <=> 3-(4-Hydroxyphenyl)pyruvate. Prephenate + NAD+ <=> 3-(4-Hydroxyphenyl)pyruvate + CO2 + NADH + H+ (R01728, EC 1.3.1.12). Catalysed by prephenate dehydrogenase: UE46_06870.
Step 3: 3-(4-Hydroxyphenyl)pyruvate <=> L-Tyrosine. L-Tyrosine + 2-Oxoglutarate <=> 3-(4-Hydroxyphenyl)pyruvate + L-Glutamate (R00734, EC 2.6.1.1, 2.6.1.9). Catalysed by aspartate aminotransferase: UE46_07020; histidinol-phosphate aminotransferase: UE46_06865, UE46_13655.

[Isoleucine biosynthesis, pyruvate => 2-oxobutanoate (module M00535, partly present)]
Step 1: Pyruvate <=> (R)-2-Methylmalate. Reaction R07399. No gene is listed for this step.
Step 2: (R)-2-Methylmalate <=> 2-Methylmaleate. (R)-2-Methylmalate <=> 2-Methylmaleate + H2O (R03896, EC 4.2.1.35). Catalysed by 3-isopropylmalate/(R)-2-methylmalate dehydratase large subunit: UE46_06560; 3-isopropylmalate/(R)-2-methylmalate dehydratase small subunit: leuD.
Step 3: 2-Methylmaleate <=> D-erythro-3-Methylmalate. 2-Methylmaleate + H2O <=> D-erythro-3-Methylmalate (R03898, EC 4.2.1.35). Catalysed by 3-isopropylmalate/(R)-2-methylmalate dehydratase large subunit: UE46_06560; 3-isopropylmalate/(R)-2-methylmalate dehydratase small subunit: leuD.
Step 4: D-erythro-3-Methylmalate <=> 2-Oxobutanoate. 2-Oxobutanoate + CO2 + NADH + H+ <=> D-erythro-3-Methylmalate + NAD+ (R00994, EC 1.1.1.85). Catalysed by 3-isopropylmalate dehydrogenase: UE46_06565.

[Assimilatory nitrate reduction, nitrate => ammonia (module M00531, partly present)]
Step 1: Nitrate <=> Nitrite. Nitrite + Acceptor + H2O <=> Nitrate + Reduced acceptor (R00798, EC 1.7.99.-). Catalysed by nitrate reductase / nitrite oxidoreductase, alpha subunit: narZ (UE46_11980); nitrate reductase / nitrite oxidoreductase, beta subunit: narH (UE46_11975); nitrate reductase gamma subunit: UE46_11965.
Step 2: Nitrite <=> Ammonia. Ammonia + 3 NAD+ + 2 H2O <=> Nitrite + 3 NADH + 3 H+ (R00787, EC 1.7.1.4). Catalysed by nitrite reductase [NAD(P)H] small subunit: UE46_01305; nitrite reductase [NAD(P)H] large subunit: UE46_01300. Alternatively: Ammonia + 3 NADP+ + 2 H2O <=> Nitrite + 3 NADPH + 3 H+ (R00789, EC 1.7.1.4). Catalysed by nitrite reductase [NAD(P)H] small subunit: UE46_01305; nitrite reductase [NAD(P)H] large subunit: UE46_01300.

[Cysteine biosynthesis, methionine => cysteine (module M00609, partly present)]
Step 1: L-Methionine <=> S-Adenosyl-L-methionine. Orthophosphate + Diphosphate + S-Adenosyl-L-methionine <=> ATP + L-Methionine + H2O (R00177, EC 2.5.1.6). Catalysed by S-adenosylmethionine synthetase: UE46_10260.
Step 2: S-Adenosyl-L-methionine <=> S-Adenosyl-L-homocysteine. Reaction R10404. No gene is listed for this step.
Step 3: S-Adenosyl-L-homocysteine <=> S-Ribosyl-L-homocysteine. S-Adenosyl-L-homocysteine + H2O <=> S-Ribosyl-L-homocysteine + Adenine (R00194, EC 3.2.2.9). Catalysed by adenosylhomocysteine nucleosidase: UE46_09220.
Step 4: S-Ribosyl-L-homocysteine <=> L-Homocysteine. S-Ribosyl-L-homocysteine <=> (S)-4,5-Dihydroxypentane-2,3-dione + L-Homocysteine (R01291, EC 4.4.1.21). Catalysed by S-ribosylhomocysteine lyase: UE46_08030.
Step 5: L-Homocysteine <=> L-Cystathionine. Reaction R10305. No gene is listed for this step.
Step 6: L-Cystathionine <=> L-Cysteine. Reaction R01001. No gene is listed for this step.

[Serine biosynthesis, glycerate-3P => serine (module M00020, partly present)]
Step 1: 3-Phospho-D-glycerate <=> 3-Phosphonooxypyruvate. 3-Phospho-D-glycerate + NAD+ <=> 3-Phosphonooxypyruvate + NADH + H+ (R01513, EC 1.1.1.95). Catalysed by D-3-phosphoglycerate dehydrogenase / 2-oxoglutarate reductase: UE46_16095.
Step 2: 3-Phosphonooxypyruvate <=> O-Phospho-L-serine. O-Phospho-L-serine + 2-Oxoglutarate <=> 3-Phosphonooxypyruvate + L-Glutamate (R04173, EC 2.6.1.52). Catalysed by phosphoserine aminotransferase: UE46_16100.
Step 3: O-Phospho-L-serine <=> L-Serine. Reaction R00582. No gene is listed for this step.

[Galactose degradation, Leloir pathway, galactose => alpha-D-glucose-1P (module M00632, partly present)]
Step 1: D-Galactose <=> alpha-D-Galactose (R10619, EC 5.1.3.3). Catalysed by aldose 1-epimerase: UE46_03090.
Step 2: alpha-D-Galactose <=> alpha-D-Galactose 1-phosphate. Reaction R01092. No gene is listed for this step.
Step 3: alpha-D-Galactose 1-phosphate + UDP-glucose <=> UDP-alpha-D-galactose + D-Glucose 1-phosphate. Reaction R00955. No gene is listed for this step.
Step 4: UDP-alpha-D-galactose <=> UDP-glucose. UDP-glucose <=> UDP-alpha-D-galactose (R00291, EC 5.1.3.2). Catalysed by UDP-glucose 4-epimerase: UE46_00910, UE46_03085, UE46_04190, UE46_14065.

[Glycogen degradation, glycogen => glucose-6P (module M00855, partly present)]
Step 1: Starch <=> D-Glucose 1-phosphate. Starch + Orthophosphate <=> Amylose + D-Glucose 1-phosphate (R02111, EC 2.4.1.1). Catalysed by glycogen phosphorylase: UE46_06115.
Step 2: D-Glucose 1-phosphate <=> D-Glucose 6-phosphate (R08639, EC 5.4.2.2). Catalysed by phosphoglucomutase: UE46_03095, UE46_07390.

[Guanine ribonucleotide degradation, GMP => Urate (module M00959, partly present)]
Step 1: GMP <=> Guanosine. GMP + H2O <=> Guanosine + Orthophosphate (R01227, EC 3.1.3.5). Catalysed by 5'-nucleotidase: UE46_12060.
Step 2: Guanosine <=> Guanine. Guanosine + Orthophosphate <=> Guanine + alpha-D-Ribose 1-phosphate (R02147, EC 2.4.2.1). Catalysed by purine-nucleoside phosphorylase: UE46_06720, UE46_14220; purine-nucleoside phosphorylase: UE46_07210.
Step 3: Guanine <=> Xanthine. Reaction R01676. No gene is listed for this step.
Step 4: Xanthine <=> Urate. Reaction R02103 or R02107. No gene is listed for this step.

[UDP-GalNAcA biosynthesis, UDP-GlcNAc => UDP-GalNAcA (module M01036, partly present)]
Step 1: UDP-N-acetyl-alpha-D-glucosamine <=> UDP-N-acetyl-2-amino-2-deoxy-D-glucuronate. UDP-N-acetyl-alpha-D-glucosamine + 2 NAD+ + H2O <=> UDP-N-acetyl-2-amino-2-deoxy-D-glucuronate + 2 NADH + 2 H+ (R00421, EC 1.1.1.136). Catalysed by UDP-N-acetyl-D-glucosamine/UDP-N-acetyl-D-galactosamine dehydrogenase: UE46_13715, UE46_13850; UDP-N-acetyl-D-glucosamine dehydrogenase: UE46_01930, UE46_10240.
Step 2: UDP-N-acetyl-2-amino-2-deoxy-D-glucuronate <=> UDP-N-acetyl-D-galactosaminuronic acid. Reaction R08706. No gene is listed for this step.
Step 3: From the substrate of step 1: UDP-N-acetyl-alpha-D-glucosamine <=> UDP-N-acetyl-D-galactosamine. Reaction R00418. No gene is listed for this step.
Step 4: UDP-N-acetyl-D-galactosamine <=> UDP-N-acetyl-D-galactosaminuronic acid. UDP-N-acetyl-D-galactosamine + 2 NAD+ + H2O <=> UDP-N-acetyl-D-galactosaminuronic acid + 2 NADH + 2 H+ (R06894, EC 1.1.1.-). Catalysed by UDP-N-acetyl-D-glucosamine/UDP-N-acetyl-D-galactosamine dehydrogenase: UE46_13715, UE46_13850.

[Further reactions]
* Catechol <=> 2-Hydroxymuconate semialdehyde. Catechol + Oxygen <=> 2-Hydroxymuconate semialdehyde (R00816, EC 1.13.11.2). Catalysed by catechol 2,3-dioxygenase: UE46_04270.
* 2-Hydroxymuconate <=> gamma-Oxalocrotonate (R03966, EC 5.3.2.6). Catalysed by 4-oxalocrotonate tautomerase: UE46_02280.
* Acetaldehyde <=> Acetyl-CoA. Acetaldehyde + CoA + NAD+ <=> Acetyl-CoA + NADH + H+ (R00228, EC 1.2.1.10). Catalysed by acetaldehyde dehydrogenase / alcohol dehydrogenase: UE46_08210.
* 4-Methylcatechol <=> 2-Hydroxy-5-methyl-cis,cis-muconic semialdehyde. 4-Methylcatechol + Oxygen <=> 2-Hydroxy-5-methyl-cis,cis-muconic semialdehyde (R05295, EC 1.13.11.2). Catalysed by catechol 2,3-dioxygenase: UE46_04270.
* 2-Hydroxy-5-methyl-cis,cis-muconate <=> 2-Oxo-5-methyl-cis-muconate (R05389, EC 5.3.2.6). Catalysed by 4-oxalocrotonate tautomerase: UE46_02280.
* Pyruvate <=> Phosphoenolpyruvate. ATP + Pyruvate + Orthophosphate <=> AMP + Phosphoenolpyruvate + Diphosphate (R00206, EC 2.7.9.1). Catalysed by pyruvate, orthophosphate dikinase: UE46_07150.
* Pyruvate <=> Oxaloacetate. ATP + Pyruvate + HCO3- <=> ADP + Orthophosphate + Oxaloacetate (R00344, EC 6.4.1.1). Catalysed by pyruvate carboxylase: UE46_11805.
* 2-Oxoglutarate <=> L-Glutamate. L-Glutamate + NADP+ + H2O <=> 2-Oxoglutarate + Ammonia + NADPH + H+ (R00248, EC 1.4.1.13, 1.4.1.4). Catalysed by glutamate dehydrogenase (NADP+): UE46_13680; glutamate synthase (NADPH) large chain: UE46_10735; glutamate synthase (NADPH) small chain: UE46_10730.
* D-Fructose 1,6-bisphosphate <=> D-Fructose 6-phosphate. D-Fructose 1,6-bisphosphate + H2O <=> D-Fructose 6-phosphate + Orthophosphate (R00762, EC 3.1.3.11). Catalysed by fructose-1,6-bisphosphatase III: UE46_04680.
* 5'-Methylthioadenosine <=> 5-Methylthio-D-ribose. 5'-Methylthioadenosine + H2O <=> Adenine + 5-Methylthio-D-ribose (R01401, EC 3.2.2.9). Catalysed by adenosylhomocysteine nucleosidase: UE46_09220.
* 15-cis-Phytoene <=> all-trans-Phytofluene. 15-cis-Phytoene + Acceptor <=> all-trans-Phytofluene + Reduced acceptor (R09692, EC 1.3.99.28, 1.3.99.29, 1.3.99.31). Catalysed by phytoene desaturase: UE46_12195.
* all-trans-Phytofluene <=> all-trans-zeta-Carotene. all-trans-Phytofluene + Acceptor <=> all-trans-zeta-Carotene + Reduced acceptor (R04787, EC 1.3.99.28, 1.3.99.29, 1.3.99.31). Catalysed by phytoene desaturase: UE46_12195.
* all-trans-zeta-Carotene <=> all-trans-Neurosporene. all-trans-zeta-Carotene + Reduced acceptor + Oxygen <=> all-trans-Neurosporene + 2 H2O + Acceptor (R04798, EC 1.3.99.26, 1.3.99.28, 1.3.99.31). Catalysed by phytoene desaturase: UE46_12195.
* all-trans-Neurosporene <=> Lycopene. all-trans-Neurosporene + Reduced acceptor + Oxygen <=> Lycopene + Acceptor + 2 H2O (R04800, EC 1.3.99.26, 1.3.99.31). Catalysed by phytoene desaturase: UE46_12195.
* D-Fructose 6-phosphate <=> D-Fructose 1,6-bisphosphate. ATP + D-Fructose 6-phosphate <=> ADP + D-Fructose 1,6-bisphosphate (R00756, EC 2.7.1.11). Catalysed by 6-phosphofructokinase 1: UE46_09685.
* CTP + D-Ribitol 5-phosphate <=> CDP-ribitol. CTP + D-Ribitol 5-phosphate <=> Diphosphate + CDP-ribitol (R02921, EC 2.7.7.40). Catalysed by D-ribitol-5-phosphate cytidylyltransferase: UE46_11745.
* D-Glycerate <=> 2-Phospho-D-glycerate. D-Glycerate + ATP <=> 2-Phospho-D-glycerate + ADP (R08572, EC 2.7.1.165). Catalysed by glycerate 2-kinase: UE46_15140.
* Uridine <=> alpha-D-Ribose 1-phosphate. Uridine + Orthophosphate <=> Uracil + alpha-D-Ribose 1-phosphate (R01876, EC 2.4.2.2). Catalysed by pyrimidine-nucleoside phosphorylase: deoA (UE46_14260).
* D-Ribulose 1-phosphate <=> Glycerone phosphate. D-Ribulose 1-phosphate <=> Glycerone phosphate + Glycolaldehyde (R12696, EC 4.1.2.17). Catalysed by L-fuculose-phosphate aldolase: UE46_12400.
* 5-Amino-6-(5'-phospho-D-ribitylamino)uracil <=> 5-Amino-6-(1-D-ribitylamino)uracil. 5-Amino-6-(5'-phospho-D-ribitylamino)uracil + H2O <=> 5-Amino-6-(1-D-ribitylamino)uracil + Orthophosphate (R07280, EC 3.1.3.104). Catalysed by 5-amino-6-(5-phospho-D-ribitylamino)uracil phosphatase: UE46_13410.
